Nitrogen metabolism in Pseudomonas aeruginosa PAO1
Subsystem of Metabolic_model_2008_MOPS_glycerol_lb1000_GPR (medeirosfilho1/Integration-paeruginosa), a genome-scale metabolic model of Pseudomonas aeruginosa PAO1. It holds 4 reactions and 6 genes.
The model file names no subsystems; reactions are grouped by the subsystem or pathway that their identifiers have in BiGG, VMH, KEGG or MetaCyc, so a group may be only a fragment of its pathway.

1. allantoinase, EC 3.5.2.5
   Allantoin + H2O -> Allantoate + H+  (cytosol)

2. Cyanate aminohydrolase, EC 4.2.1.104
   Cyanate + 3 H+ + Bicarbonate -> 2 CO2 + Ammonium  (cytosol)
   Genes: cynS

3. nitrite reductase (NO forming)
   Ferrocytochrome c + 2 H+ + Nitrite -> Ferricytochrome c + H2O + Nitric oxide  (cytosol)
   Genes: nirJ and nirL and nirF and nirS

4. Ureidoglycolate hydrolase, EC 3.5.1.116, 3.5.3.19
   2 H+ + H2O + (-)-Ureidoglycolate -> CO2 + Glyoxylate + 2 Ammonium  (cytosol)
   Genes: PA1514